Starch and sucrose metabolism in Escherichia coli
Subsystem of Escherichia_coli_str__K-12_substr__MG1655_SEED_model (cdanielmachado/carveme_paper), a genome-scale metabolic model of Escherichia coli. It holds 15 reactions and 15 genes.
The model file names no subsystems; reactions are grouped by the subsystem or pathway that their identifiers have in BiGG, VMH, KEGG or MetaCyc, so a group may be only a fragment of its pathway.

reaction | equation | compartment | EC | gene rule | PMID
rxn00022_c0: maltose glucohydrolase | H2O + Maltose -> 2 D-Glucose | cytosol_0 | 3.2.1.20 | malZ or mngB | -
rxn08127_c0: Amylomaltase (maltotetraose) | Maltose + Maltotetraose <-> D-Glucose + Maltopentaose | cytosol_0 | 2.4.1.25, 2.4.1.8, 3.2.1.20 | malQ | -
rxn01966_c0: alpha,alpha-Trehalose:orthophosphate beta-D-glucosyltransferase | Phosphate + TRHL <-> D-Glucose + beta-D-Glucose 1-phosphate | cytosol_0 | 2.4.1.64 | ycjT and ycjT | -
rxn01132_c0: Maltose phosphate 1 beta D glucosyltransferase | Phosphate + Maltose <-> D-Glucose + beta-D-Glucose 1-phosphate | cytosol_0 | 2.4.1.8 | ycjT and ycjT | -
rxn08128_c0: Amylomaltase (maltopentaose) | Maltose + Maltopentaose <-> D-Glucose + Maltohexaose | cytosol_0 | 2.4.1.25, 2.4.1.8, 3.2.1.20 | malQ | -
rxn00606_c0: alpha,alpha-Trehalose-6-phosphate phosphoglucohydrolase | H2O + Trehalose 6-phosphate <-> D-Glucose + D-glucose-6-phosphate | cytosol_0 | 3.2.1.122, 3.2.1.93 | treC | -
rxn08126_c0: Amylomaltase (maltotriose) | Maltose + Amylotriose <-> D-Glucose + Maltotetraose | cytosol_0 | 2.4.1.25, 2.4.1.8, 3.2.1.20 | malQ | -
rxn00007_c0: alpha,alpha-Trehalose glucohydrolase | H2O + TRHL <-> 2 D-Glucose | cytosol_0 | 3.2.1.28 | treA or treF or uidA | -
rxn01967_c0: beta-D-Glucose 1-phosphate 1,6-phosphomutase | beta-D-Glucose 1-phosphate <-> beta-D-Glucose 6-phosphate | cytosol_0 | 5.4.2.6 | ycjU or ycjU | -
rxn01134_c0: Maltose alpha-D-glucosylmutase | Maltose <-> TRHL | cytosol_0 | 5.4.99.16 | scpA | -
rxn00695_c0: ATP alpha D glucose 1 phosphate adenylyltransferase | ATP + Glucose-1-phosphate <-> PPi + ADPglucose | cytosol_0 | 2.7.7.27 | glgC and unknown gene | -
rxn00020_c0: cellobiose glucohydrolase | H2O + CELB -> 2 beta-D-Glucose | cytosol_0 | 3.2.1.21 | bglX | -
rxn02004_c0: Trehalose-6-phosphate phosphohydrolase | H2O + Trehalose 6-phosphate -> Phosphate + TRHL | cytosol_0 | 3.1.3.12 | otsB | -
rxn01215_c0: 3 phospho D glyceroyl phosphate alpha D glucose 1 phosphate 6 phosphotransferase | H+ + Glucose-1-phosphate + 1,3-Bisphospho-D-glycerate <-> 3-Phosphoglycerate + alpha-D-glucose-1,6-biphosphate | cytosol_0 | 2.7.1.106 | pfkA | -
rxn00700_c0: GTP:alpha-D-glucose-1-phosphate guanylyltransferase | GTP + Glucose-1-phosphate <-> PPi + GDP-glucose | cytosol_0 | 2.7.7.34 | kdsB | -

Genes: malZ, mngB, malQ, scpA, glgC, ycjT, bglX, otsB, pfkA, ycjU, treC, treA, treF, uidA, kdsB